A KEGG organism pathway
Organism: Listeria monocytogenes L312 (serotype 4b) (Prokaryotes > Bacteria > Bacilli > Listeria) (part 2 of 2)
Projected from a reference pathway through KEGG orthologs, so not all of it need apply to this organism.

Reaction sequence 13 (genes listed for only part of it):
1. Cob(II)yrinate a,c diamide => Adenosyl cobyrinate a,c diamide. 2 ATP + 2 Cob(II)yrinate a,c diamide + [Reduced NADPH---hemoprotein reductase] <=> 2 Triphosphate + 2 Adenosyl cobyrinate a,c diamide + [Oxidized NADPH---hemoprotein reductase] (R12184, EC 2.5.1.17). Catalysed by cob(I)alamin adenosyltransferase: LMOL312_1196.
2. Adenosyl cobyrinate a,c diamide => Adenosyl cobyrinate hexaamide. Adenosyl cobyrinate a,c diamide + 4 L-Glutamine + 4 ATP + 4 H2O <=> Adenosyl cobyrinate hexaamide + 4 L-Glutamate + 4 Orthophosphate + 4 ADP (R05225, EC 6.3.5.10). Catalysed by adenosylcobyric acid synthase: cobQ (LMOL312_1195).
3. Adenosyl cobyrinate hexaamide => Adenosyl cobinamide. ATP + Adenosyl cobyrinate hexaamide + (R)-1-Aminopropan-2-ol <=> ADP + Orthophosphate + Adenosyl cobinamide (R07302, EC 6.3.1.10). Catalysed by adenosylcobinamide-phosphate synthase: cobD (LMOL312_1180).
4. Adenosyl cobinamide => Adenosyl cobinamide phosphate. Adenosyl cobinamide + ATP <=> Adenosyl cobinamide phosphate + ADP (R05221, EC 2.7.1.156). Catalysed by adenosylcobinamide kinase / adenosylcobinamide-phosphate guanylyltransferase: cobU (LMOL312_1134). Alternatively: Adenosyl cobinamide + GTP <=> Adenosyl cobinamide phosphate + GDP (R06558, EC 2.7.1.156). Catalysed by adenosylcobinamide kinase / adenosylcobinamide-phosphate guanylyltransferase: cobU.
  Alternative to steps 3-4: Adenosyl cobyrinate hexaamide => Adenosyl cobinamide phosphate. Adenosyl cobyrinate hexaamide + D-1-Aminopropan-2-ol O-phosphate + ATP <=> Adenosyl cobinamide phosphate + ADP + Orthophosphate (R06529, EC 6.3.1.10). Catalysed by adenosylcobinamide-phosphate synthase: cobD.
5. Adenosyl cobinamide phosphate => Adenosine-GDP-cobinamide. Adenosyl cobinamide phosphate + GTP <=> Adenosine-GDP-cobinamide + Diphosphate (R05222, EC 2.7.7.62). Catalysed by adenosylcobinamide kinase / adenosylcobinamide-phosphate guanylyltransferase: cobU.
6. New starting compound: Dimethylbenzimidazole => N1-(5-Phospho-alpha-D-ribosyl)-5,6-dimethylbenzimidazole. Reaction R04148. No gene is listed for this step.
7. N1-(5-Phospho-alpha-D-ribosyl)-5,6-dimethylbenzimidazole => alpha-Ribazole. N1-(5-Phospho-alpha-D-ribosyl)-5,6-dimethylbenzimidazole + H2O <=> alpha-Ribazole + Orthophosphate (R04594, EC 3.1.3.73). Catalysed by alpha-ribazole phosphatase: cobC (LMOL312_1136).
8. Adenosine-GDP-cobinamide + alpha-Ribazole => Cobamide coenzyme. Cobamide coenzyme + GMP <=> Adenosine-GDP-cobinamide + alpha-Ribazole (R05223, EC 2.7.8.26). Catalysed by adenosylcobinamide-GDP ribazoletransferase: cobS (LMOL312_1135).

Reaction sequence 14 (genes listed for only part of it):
1. Malonyl-[acyl-carrier protein] => Malonyl-[acp] methyl ester. Reaction R09543. No gene is listed for this step.
2. Malonyl-[acp] methyl ester => 3-Ketoglutaryl-[acp] methyl ester. Malonyl-[acp] methyl ester + Malonyl-[acyl-carrier protein] <=> 3-Ketoglutaryl-[acp] methyl ester + CO2 + Acyl-carrier protein (R10115, EC 2.3.1.179). Catalysed by 3-oxoacyl-[acyl-carrier-protein] synthase II: fabF (LMOL312_2220).
3. 3-Ketoglutaryl-[acp] methyl ester => 3-Hydroxyglutaryl-[acp] methyl ester. 3-Ketoglutaryl-[acp] methyl ester + NADPH + H+ <=> 3-Hydroxyglutaryl-[acp] methyl ester + NADP+ (R10116, EC 1.1.1.100). Catalysed by 3-oxoacyl-[acyl-carrier protein] reductase: LMOL312_1392, fabG (LMOL312_1816), LMOL312_2780.
4. 3-Hydroxyglutaryl-[acp] methyl ester => Enoylglutaryl-[acp] methyl ester. 3-Hydroxyglutaryl-[acp] methyl ester <=> Enoylglutaryl-[acp] methyl ester + H2O (R10117, EC 4.2.1.59). Catalysed by 3-hydroxyacyl-[acyl-carrier-protein] dehydratase: fabZ (LMOL312_2484).
5. Enoylglutaryl-[acp] methyl ester => Glutaryl-[acp] methyl ester. Enoylglutaryl-[acp] methyl ester + NADPH + H+ <=> Glutaryl-[acp] methyl ester + NADP+ (R10118, EC 1.3.1.10). Catalysed by enoyl-[acyl-carrier protein] reductase I: fabI (LMOL312_0970).
6. Glutaryl-[acp] methyl ester => 3-Ketopimeloyl-[acp] methyl ester. Glutaryl-[acp] methyl ester + Malonyl-[acyl-carrier protein] <=> 3-Ketopimeloyl-[acp] methyl ester + CO2 + Acyl-carrier protein (R10119, EC 2.3.1.179). Catalysed by 3-oxoacyl-[acyl-carrier-protein] synthase II: fabF.
7. 3-Ketopimeloyl-[acp] methyl ester => 3-Hydroxypimeloyl-[acp] methyl ester. 3-Ketopimeloyl-[acp] methyl ester + NADPH + H+ <=> 3-Hydroxypimeloyl-[acp] methyl ester + NADP+ (R10120, EC 1.1.1.100). Catalysed by 3-oxoacyl-[acyl-carrier protein] reductase: LMOL312_1392, fabG, LMOL312_2780.
8. 3-Hydroxypimeloyl-[acp] methyl ester => Enoylpimeloyl-[acp] methyl ester. 3-Hydroxypimeloyl-[acp] methyl ester <=> Enoylpimeloyl-[acp] methyl ester + H2O (R10121, EC 4.2.1.59). Catalysed by 3-hydroxyacyl-[acyl-carrier-protein] dehydratase: fabZ.
9. Enoylpimeloyl-[acp] methyl ester => Pimeloyl-[acyl-carrier protein] methyl ester. Enoylpimeloyl-[acp] methyl ester + NADPH + H+ <=> Pimeloyl-[acyl-carrier protein] methyl ester + NADP+ (R10122, EC 1.3.1.10). Catalysed by enoyl-[acyl-carrier protein] reductase I: fabI.
10. Pimeloyl-[acyl-carrier protein] methyl ester => Pimeloyl-[acyl-carrier protein]. Reaction R09725. No gene is listed for this step.

Reaction sequence 15 (genes listed for only part of it):
1. Uroporphyrinogen III => Precorrin 2. Reaction R03194 (cobA), as in step 1 of reaction sequence 11.
2. Precorrin 2 => Precorrin 3A. S-Adenosyl-L-methionine + Precorrin 2 <=> S-Adenosyl-L-homocysteine + Precorrin 3A + H+ (R03948, EC 2.1.1.130). Catalysed by precorrin-2/cobalt-factor-2 C20-methyltransferase: cbiL.
3. Precorrin 3A => Precorrin 3B. Reaction R05217. No gene is listed for this step.
4. Precorrin 3B => Precorrin 4. S-Adenosyl-L-methionine + Precorrin 3B <=> S-Adenosyl-L-homocysteine + Precorrin 4 (R05180, EC 2.1.1.131). Catalysed by precorrin-3B C17-methyltransferase / cobalt-factor III methyltransferase: cbiH.
5. Precorrin 4 => Precorrin 5. S-Adenosyl-L-methionine + Precorrin 4 <=> S-Adenosyl-L-homocysteine + Precorrin 5 (R05181, EC 2.1.1.133). Catalysed by precorrin-4/cobalt-precorrin-4 C11-methyltransferase: cbiF.
6. Precorrin 5 => Precorrin 6X. Reaction R05219. No gene is listed for this step.
7. Precorrin 6X => Precorrin 6Y. Precorrin 6Y + NADP+ <=> Precorrin 6X + NADPH + H+ (R05150, EC 1.3.1.54). Catalysed by precorrin-6A/cobalt-precorrin-6A reductase: cbiJ.
8. Precorrin 6Y => Precorrin 8X. Reaction R05149. No gene is listed for this step.
9. Precorrin 8X <=> Hydrogenobyrinate (R05177, EC 5.4.99.61). Catalysed by precorrin-8X/cobalt-precorrin-8 methylmutase: cobH.
10. Hydrogenobyrinate => Hydrogenobyrinate a,c diamide. Hydrogenobyrinate + 2 L-Glutamine + 2 ATP + 2 H2O <=> Hydrogenobyrinate a,c diamide + 2 Orthophosphate + 2 L-Glutamate + 2 ADP (R05224, EC 6.3.5.9). Catalysed by cobyrinic acid a,c-diamide synthase: cobB.
11. Hydrogenobyrinate a,c diamide => Cob(II)yrinate a,c diamide. Reaction R05227. No gene is listed for this step.

Reaction sequence 16:
1. L-Glutamine => Carbamoyl phosphate. 2 ATP + L-Glutamine + HCO3- + H2O <=> 2 ADP + Orthophosphate + L-Glutamate + Carbamoyl phosphate (R00575, EC 6.3.5.5). Catalysed by carbamoyl-phosphate synthase large subunit: carB (LMOL312_1844); carbamoyl-phosphate synthase small subunit: carA (LMOL312_1845).
2. Carbamoyl phosphate => N-Carbamoyl-L-aspartate. Carbamoyl phosphate + L-Aspartate <=> Orthophosphate + N-Carbamoyl-L-aspartate (R01397, EC 2.1.3.2). Catalysed by aspartate carbamoyltransferase catalytic subunit: pyrB (LMOL312_1847).
3. N-Carbamoyl-L-aspartate => (S)-Dihydroorotate. (S)-Dihydroorotate + H2O <=> N-Carbamoyl-L-aspartate (R01993, EC 3.5.2.3). Catalysed by dihydroorotase: pyrC (LMOL312_1846).
4. (S)-Dihydroorotate => Orotate. (S)-Dihydroorotate + NAD+ <=> Orotate + H+ + NADH (R01869, EC 1.3.1.14). Catalysed by dihydroorotate dehydrogenase electron transfer subunit: pyrDII (LMOL312_1843); dihydroorotate dehydrogenase (NAD+) catalytic subunit: pyrD (LMOL312_1842).
5. Orotate + 5-Phospho-alpha-D-ribose 1-diphosphate => Orotidine 5'-phosphate. Orotidine 5'-phosphate + Diphosphate <=> Orotate + 5-Phospho-alpha-D-ribose 1-diphosphate (R01870, EC 2.4.2.10). Catalysed by orotate phosphoribosyltransferase: pyrE (LMOL312_1840).
6. Orotidine 5'-phosphate => UMP. Orotidine 5'-phosphate <=> UMP + CO2 (R00965, EC 4.1.1.23). Catalysed by orotidine-5'-phosphate decarboxylase: pyrF (LMOL312_1841).

Reaction sequence 17:
1. L-Glutamate => gamma-L-Glutamyl-L-cysteine. ATP + L-Glutamate + L-Cysteine <=> ADP + Orthophosphate + gamma-L-Glutamyl-L-cysteine (R00894, EC 6.3.2.2). Catalysed by glutamate---cysteine ligase: gshAB (LMOL312_2738).
2. gamma-L-Glutamyl-L-cysteine => Glutathione. ATP + gamma-L-Glutamyl-L-cysteine + Glycine <=> ADP + Orthophosphate + Glutathione (R00497, EC 6.3.2.3). Catalysed by glutamate---cysteine ligase / glutathione synthase: gshAB.

Further reactions:
  5-Amino-6-(5'-phospho-D-ribitylamino)uracil => 5-Amino-6-(1-D-ribitylamino)uracil. 5-Amino-6-(5'-phospho-D-ribitylamino)uracil + H2O <=> 5-Amino-6-(1-D-ribitylamino)uracil + Orthophosphate (R07280, EC 3.1.3.104). Catalysed by 5-amino-6-(5-phospho-D-ribitylamino)uracil phosphatase: LMOL312_2281.
  Riboflavin => FMN. ATP + Riboflavin <=> ADP + FMN (R00549, EC 2.7.1.26). Catalysed by riboflavin kinase / FMN adenylyltransferase: ribF (LMOL312_1325).
  FMN => FAD. ATP + FMN <=> Diphosphate + FAD (R00161, EC 2.7.7.2). Catalysed by riboflavin kinase / FMN adenylyltransferase: ribF.
  Adenylyl-[sulfur-carrier protein] => Thiocarboxy-[sulfur-carrier protein]. [Enzyme]-S-sulfanylcysteine + Adenylyl-[sulfur-carrier protein] + Reduced acceptor <=> AMP + Thiocarboxy-[sulfur-carrier protein] + [Enzyme]-cysteine + Acceptor (R07461, EC 2.8.1.4). Catalysed by tRNA uracil 4-sulfurtransferase: thiI (LMOL312_1592).
  4-Amino-2-methyl-5-(phosphooxymethyl)pyrimidine => 4-Amino-5-hydroxymethyl-2-methylpyrimidine diphosphate. ATP + 4-Amino-2-methyl-5-(phosphooxymethyl)pyrimidine <=> ADP + 4-Amino-5-hydroxymethyl-2-methylpyrimidine diphosphate (R04509, EC 2.7.4.7). Catalysed by hydroxymethylpyrimidine/phosphomethylpyrimidine kinase: thiD-1 (LMOL312_0315).
  4-Amino-5-hydroxymethyl-2-methylpyrimidine diphosphate + 2-(2-Carboxy-4-methylthiazol-5-yl)ethyl phosphate => Thiamin monophosphate. 4-Amino-5-hydroxymethyl-2-methylpyrimidine diphosphate + 2-(2-Carboxy-4-methylthiazol-5-yl)ethyl phosphate <=> Thiamin monophosphate + Diphosphate + CO2 (R10712, EC 2.5.1.3). Catalysed by thiamine-phosphate pyrophosphorylase: thiE (LMOL312_0316).
  2-Methoxy-6-all-trans-polyprenyl-1,4-benzoquinol => 5-Methoxy-2-methyl-3-(all-trans-polyprenyl)benzene-1,4-diol. S-Adenosyl-L-methionine + 2-Methoxy-6-all-trans-polyprenyl-1,4-benzoquinol <=> S-Adenosyl-L-homocysteine + 5-Methoxy-2-methyl-3-(all-trans-polyprenyl)benzene-1,4-diol (R09737, EC 2.1.1.201). Catalysed by demethylmenaquinone methyltransferase / 2-methoxy-6-polyprenyl-1,4-benzoquinol methylase: menH.
  D-Fructose 6-phosphate => D-Mannose 6-phosphate. D-Mannose 6-phosphate <=> D-Fructose 6-phosphate (R00772, EC 5.3.1.8). Catalysed by mannose-6-phosphate isomerase: LMOL312_2125.
  D-Glucose 1-phosphate => UDP-glucose. UTP + D-Glucose 1-phosphate <=> Diphosphate + UDP-glucose (R00289, EC 2.7.7.9). Catalysed by UTP--glucose-1-phosphate uridylyltransferase: galU (LMOL312_1079).
  2-Oxo-3-hydroxy-4-phosphobutanoate <=> O-Phospho-4-hydroxy-L-threonine. O-Phospho-4-hydroxy-L-threonine + 2-Oxoglutarate <=> 2-Oxo-3-hydroxy-4-phosphobutanoate + L-Glutamate (R05085, EC 2.6.1.52). Catalysed by phosphoserine aminotransferase: serC (LMOL312_2790).
  Thiamine => Thiamin diphosphate. ATP + Thiamine <=> AMP + Thiamin diphosphate (R00619, EC 2.7.6.2). Catalysed by thiamine pyrophosphokinase: LMOL312_1826.
  Dihydrolipoylprotein => Enzyme N6-(dihydrolipoyl)lysine. Dihydrolipoylprotein + Lipoyl-carrier protein E2 <=> Glycine cleavage system H + Enzyme N6-(dihydrolipoyl)lysine (R12432, EC 2.3.1.204). Catalysed by lipoyl-[GcvH]:protein N-lipoyltransferase: LMOL312_2525.
  D-Ribose 5-phosphate + D-Glyceraldehyde 3-phosphate + L-Glutamine => Pyridoxal phosphate. D-Ribose 5-phosphate + D-Glyceraldehyde 3-phosphate + L-Glutamine <=> Pyridoxal phosphate + L-Glutamate + 3 H2O + Orthophosphate (R10089, EC 4.3.3.6). Catalysed by pyridoxal 5'-phosphate synthase pdxS subunit: pdxS (LMOL312_2115); pyridoxal 5'-phosphate synthase pdxT subunit: LMOL312_2116.
  Chorismate => 4-Amino-4-deoxychorismate. Chorismate + L-Glutamine <=> 4-Amino-4-deoxychorismate + L-Glutamate (R01716, EC 2.6.1.85). Catalysed by para-aminobenzoate synthetase / 4-amino-4-deoxychorismate lyase: pabB (LMOL312_2717).
  4-Amino-4-deoxychorismate => 4-Aminobenzoate. 4-Amino-4-deoxychorismate <=> 4-Aminobenzoate + Pyruvate (R05553, EC 4.1.3.38). Catalysed by para-aminobenzoate synthetase / 4-amino-4-deoxychorismate lyase: pabB.
  Phylloquinone => Phylloquinol. Phylloquinone + NADH + H+ <=> Phylloquinol + NAD+ (R03816, EC 1.6.5.2). Catalysed by NAD(P)H dehydrogenase (quinone): LMOL312_1797; NAD(P)H dehydrogenase (quinone): LMOL312_0452.
  Heme => Heme O. Heme + H2O + trans,trans-Farnesyl diphosphate <=> Heme O + Diphosphate (R07411, EC 2.5.1.141). Catalysed by heme o synthase: ctaB (LMOL312_2070).
  Heme O => Heme A. Heme O + H2O + 2 Acceptor <=> Heme A + 2 Reduced acceptor (R07412, EC 1.17.99.9). Catalysed by heme a synthase: ctaA (LMOL312_2071).
  GTP => 7,8-Dihydroneopterin 3'-triphosphate. GTP + H2O <=> 7,8-Dihydroneopterin 3'-triphosphate + Formate (R00424, EC 3.5.4.16). Catalysed by GTP cyclohydrolase IA: folE.
  4-Methyl-5-(2-phosphooxyethyl)thiazole + 4-Amino-5-hydroxymethyl-2-methylpyrimidine diphosphate => Thiamin monophosphate. 4-Amino-5-hydroxymethyl-2-methylpyrimidine diphosphate + 4-Methyl-5-(2-phosphooxyethyl)thiazole <=> Diphosphate + Thiamin monophosphate (R03223, EC 2.5.1.3). Catalysed by thiamine-phosphate pyrophosphorylase: thiE.
  Menaquinone => Menaquinol. Menaquinone + H+ + NADH <=> Menaquinol + NAD+ (R02964, EC 1.6.5.2). Catalysed by NAD(P)H dehydrogenase (quinone): LMOL312_1797; NAD(P)H dehydrogenase (quinone): LMOL312_0452.
  NAD+ => NADP+. ATP + NAD+ <=> ADP + NADP+ (R00104, EC 2.7.1.23). Catalysed by NAD+ kinase: ppnK (LMOL312_0968), LMOL312_1586.
  Dihydrofolate <=> Folate. Dihydrofolate + NAD+ <=> Folate + NADH + H+ (R02235, EC 1.5.1.3). Catalysed by dihydrofolate reductase: folA.
  Folate => Tetrahydrofolate. Tetrahydrofolate + 2 NAD+ <=> Folate + 2 NADH + 2 H+ (R00937, EC 1.5.1.3). Catalysed by dihydrofolate reductase: folA.
  Tetrahydrofolate <=> THF-L-glutamate. ATP + Tetrahydrofolate + L-Glutamate <=> ADP + Orthophosphate + THF-L-glutamate (R00942, EC 6.3.2.17). Catalysed by dihydrofolate synthase / folylpolyglutamate synthase: folC.
  Folate => Tetrahydrofolate. Tetrahydrofolate + 2 NADP+ <=> Folate + 2 NADPH + 2 H+ (R00940, EC 1.5.1.3). Catalysed by dihydrofolate reductase: folA.
  Dihydrofolate <=> Folate. Dihydrofolate + NADP+ <=> Folate + NADPH + H+ (R02236, EC 1.5.1.3). Catalysed by dihydrofolate reductase: folA.
  Thiamine => 5-(2-Hydroxyethyl)-4-methylthiazole + 4-Amino-5-hydroxymethyl-2-methylpyrimidine. Thiamine + H2O <=> 4-Amino-5-hydroxymethyl-2-methylpyrimidine + 5-(2-Hydroxyethyl)-4-methylthiazole + H+ (R02133, EC 3.5.99.2). Catalysed by thiaminase (transcriptional activator TenA): LMOL312_0313.
  4-Amino-5-hydroxymethyl-2-methylpyrimidine => 4-Amino-2-methyl-5-(phosphooxymethyl)pyrimidine. ATP + 4-Amino-5-hydroxymethyl-2-methylpyrimidine <=> ADP + 4-Amino-2-methyl-5-(phosphooxymethyl)pyrimidine (R03471, EC 2.7.1.49). Catalysed by hydroxymethylpyrimidine/phosphomethylpyrimidine kinase: thiD-1.
  5-(2-Hydroxyethyl)-4-methylthiazole => 4-Methyl-5-(2-phosphooxyethyl)thiazole. ATP + 5-(2-Hydroxyethyl)-4-methylthiazole <=> ADP + 4-Methyl-5-(2-phosphooxyethyl)thiazole (R04448, EC 2.7.1.50). Catalysed by hydroxyethylthiazole kinase: thiM (LMOL312_0314).
  Enzyme N6-(dihydrolipoyl)lysine <=> Enzyme N6-(lipoyl)lysine. Enzyme N6-(dihydrolipoyl)lysine + NAD+ <=> Enzyme N6-(lipoyl)lysine + NADH + H+ (R07618, EC 1.8.1.4). Catalysed by dihydrolipoyl dehydrogenase: pdhD (LMOL312_1056), LMOL312_1367.
  Pyridoxal <=> Pyridoxal phosphate. ATP + Pyridoxal <=> ADP + Pyridoxal phosphate (R00174, EC 2.7.1.35). Catalysed by pyridoxine kinase: thiD-2 (LMOL312_0673).
  L-Methionine => S-Adenosyl-L-methionine. Orthophosphate + Diphosphate + S-Adenosyl-L-methionine <=> ATP + L-Methionine + H2O (R00177, EC 2.5.1.6). Catalysed by S-adenosylmethionine synthetase: metK (LMOL312_1671).
  Nicotinamide => Nicotinate. Nicotinamide + H2O <=> Nicotinate + Ammonia (R01268, EC 3.5.1.19). Catalysed by nicotinamidase/pyrazinamidase: pncA (LMOL312_2530).
  Nicotinate => Nicotinate D-ribonucleotide. Nicotinate D-ribonucleotide + Diphosphate + ADP + Orthophosphate <=> Nicotinate + 5-Phospho-alpha-D-ribose 1-diphosphate + ATP + H2O + H+ (R01724, EC 6.3.4.21). Catalysed by nicotinate phosphoribosyltransferase: pncB (LMOL312_1086).
  Cob(I)alamin => Cobamide coenzyme. ATP + Cob(I)alamin <=> Triphosphate + Cobamide coenzyme (R01492, EC 2.5.1.154, 2.5.1.17). Catalysed by cob(I)alamin adenosyltransferase: LMOL312_1196; ethanolamine utilization cobalamin adenosyltransferase: eutT (LMOL312_1169).
  Pyridoxine <=> Pyridoxine phosphate. ATP + Pyridoxine <=> ADP + Pyridoxine phosphate (R01909, EC 2.7.1.35). Catalysed by pyridoxine kinase: thiD-2.
  L-Cysteine => [Enzyme]-S-sulfanylcysteine. [Enzyme]-cysteine + L-Cysteine <=> [Enzyme]-S-sulfanylcysteine + L-Alanine (R07460, EC 2.8.1.7). Catalysed by cysteine desulfurase: LMOL312_1511, LMOL312_1593, LMOL312_2025.
  Octanoic acid => [Lipoyl-carrier protein E2]-N6-octanoyl-L-lysine. ATP + Octanoic acid + Lipoyl-carrier protein E2 <=> [Lipoyl-carrier protein E2]-N6-octanoyl-L-lysine + AMP + Diphosphate (R12429, EC 6.3.1.20). Catalysed by lipoate---protein ligase: LMOL312_0764, LMOL312_0932.
  7,8-Dihydrobiopterin => Tetrahydrobiopterin. Tetrahydrobiopterin + NADP+ <=> 7,8-Dihydrobiopterin + NADPH + H+ (R11765, EC 1.5.1.3). Catalysed by dihydrofolate reductase: folA.
  THF-polyglutamate <=> THF-polyglutamate. ATP + THF-polyglutamate(n) + L-Glutamate <=> ADP + Orthophosphate + THF-polyglutamate(n+1) (R04241, EC 6.3.2.17). Catalysed by dihydrofolate synthase / folylpolyglutamate synthase: folC.

This pathway is Biosynthesis of cofactors - Listeria monocytogenes L312 (serotype 4b).
KEGG pathway lmol01240

Modules complete in this genome:
  Tetrahydrofolate biosynthesis, GTP => THF (M00126)
  Adenine ribonucleotide biosynthesis, IMP => ADP,ATP (M00049)
  Pyrimidine ribonucleotide biosynthesis, UMP => UDP/UTP,CDP/CTP (M00052)
  C1-unit interconversion, prokaryotes (M00140)
  NAD biosynthesis, aspartate => quinolinate => NAD (M00115)
  Menaquinone biosynthesis, chorismate (+ polyprenyl-PP) => menaquinol (M00116)
  Pantothenate biosynthesis, valine/L-aspartate => pantothenate (M00119)
  Coenzyme A biosynthesis, pantothenate => CoA (M00120)
  Molybdenum cofactor biosynthesis, GTP => molybdenum cofactor (M00880)
  Heme biosynthesis, bacteria, glutamyl-tRNA => coproporphyrin III => heme (M00926)
  Pyridoxal phosphate biosynthesis, R5P + glyceraldehyde-3P + glutamine => pyridoxal-P (M00916)
